A KEGG organism pathway
Organism: Scytonema sp. HK-05 (Prokaryotes > Bacteria > Cyanobacteriota > Scytonema)
The steps and any description are KEGG's general ones. This genome's genes are matched to them by orthology.

Reaction sequence 1 (genes listed for only part of it):
1) Sulfate => Adenylyl sulfate. ATP + Sulfate <=> Diphosphate + Adenylyl sulfate (R00529, EC 2.7.7.4). Catalysed by sulfate adenylyltransferase: SAMD_39890.
2) Adenylyl sulfate => 3'-Phosphoadenylyl sulfate. Reaction R00509. No gene is listed for this step.
3) 3'-Phosphoadenylyl sulfate => Sulfite. Thioredoxin + 3'-Phosphoadenylyl sulfate <=> Thioredoxin disulfide + Sulfite + Adenosine 3',5'-bisphosphate (R02021, EC 1.8.4.8). Catalysed by phosphoadenosine phosphosulfate reductase: SAMD_69590.
4) Sulfite => Hydrogen sulfide. Hydrogen sulfide + 6 Oxidized ferredoxin + 3 H2O <=> Sulfite + 6 Reduced ferredoxin + 6 H+ (R00859, EC 1.8.7.1). Catalysed by sulfite reductase (ferredoxin): SAMD_04610.

Further reactions:
- Hydrogen sulfide => L-Cysteine. O-Acetyl-L-serine + Hydrogen sulfide <=> L-Cysteine + Acetate (R00897, EC 2.5.1.47). Catalysed by cysteine synthase: SAMD_17960, SAMD_30210, SAMD_60840, SAMD_61120.

The pathway described above: Sulfur cycle - Scytonema sp. HK-05
KEGG pathway scyt01320
Class: Pathway map

Sulfur is one of the six most common chemical elements CHNOPS that constitute living organisms. This map shows a biogeochemical cycle of sulfur compounds and how different microorganisms are responsible for chemical transformations under different environments including atmospheric, hydrospheric and lithospheric environments. Details of chemical reactions and responsible enzymes are shown in map00920 for Sulfur metabolism. Here chemical transformations are represented by KEGG modules, including sulfur reduction from elemental sulfur to hydrogen sulfide by sulfur-reducing bacteria and archaea, sulfide oxidation from hydrogen sulfide to elemental sulfur by sulfur-oxidizing phototrophs, sulfur oxidataion from thiosulfate to sulfate by sulfur-oxidizing chemotrophs, dissimilatory sulfate reduction by sulfate-reducing bacteria and archaea, and assimilatory sulfate reduction by both prokaryotes and eukaryotes excluding animals.

Modules complete in this genome:
- Cysteine biosynthesis, serine => cysteine (M00021)
